2014_06_26_model (marichards/methanococcus): Reactions with no subsystem (part 1 of 2)
Organism: an organism or community that the file does not name
206 reactions and 103 genes.

- H + H2O + met-L-ala-L <=> L-Methionine + L-Alanine in the cytosol. aminopeptidase, encoded by mmp1204 or mmp1444.
- H2O + ala-L-Thr-L <=> L-Alanine + L-Threonine in the cytosol. aminopeptidase, encoded by mmp1204 or mmp1444.
- H2O + ala-L-glu-L <=> L-Alanine + L-Glutamate in the cytosol. aminopeptidase, encoded by mmp1204 or mmp1444.
- H2O + L-alanylglycine <=> L-Alanine + Glycine in the cytosol. aminopeptidase (EC 3.4.13.18), encoded by mmp1204 or mmp1444.
- H2O + gly-asp-L <=> L-Aspartate + Glycine in the cytosol. aminopeptidase (EC 3.4.13.18), encoded by mmp1204 or mmp1444.
- H2O + Gly-Cys <=> Glycine + L-Cysteine in the cytosol. Gly-Cys aminopeptidase (EC 3.4.11.2), encoded by mmp1204 or mmp1444.
- H2O + gly-asn-L <=> Glycine + L-Asparagine in the cytosol. aminopeptidase, encoded by mmp1204 or mmp1444.
- H2O + Gly-Leu <=> Glycine + L-Leucine in the cytosol. Gly-Leu aminopeptidase (EC 3.4.11.2), encoded by mmp1204 or mmp1444.
- H2O + Gly-Gln <=> Glycine + L-Glutamine in the cytosol. aminopeptidase (EC 3.4.13.18), encoded by mmp1204 or mmp1444.
- H2O + Gly-Phe <=> Glycine + L-Phenylalanine in the cytosol. Gly-Phe aminopeptidase (EC 3.4.11.2), encoded by mmp1204 or mmp1444.
- H2O + gly-glu-L <=> Glycine + L-Glutamate in the cytosol. aminopeptidase, encoded by mmp1204 or mmp1444.
- H2O + Gly-Tyr <=> Glycine + L-Tyrosine in the cytosol. Gly-Try aminopeptidase (EC 3.4.11.2), encoded by mmp1204 or mmp1444.
- H2O + Gly-Met <=> L-Methionine + Glycine in the cytosol. aminopeptidase (EC 3.4.13.18), encoded by mmp1204 or mmp1444.
- 2 H + Reduced thioredoxin + Phosphate + Glycine => Oxidized thioredoxin + H2O + NH3 + Acetylphosphate in the cytosol. acetyl-phosphate ammonia:thioredoxin disulfide (EC 1.21.4.2), no gene assigned.
- H2O + 2 ATP + 2 L-Glutamine + Hydrogenobyrinate <=> 2 ADP + PPi + 2 L-Glutamate + Hydrogenobyrinate_diamide in the cytosol. Hydrogenobyrinate  <=> Hydrogenobyrinate a,c diamide, encoded by mmp001478 or mmp001477 or mmp0028.
- 2-Oxoglutarate + 4-Hydroxy-L-glutamate <=> L-Glutamate + 4-Hydroxy-2-oxoglutarate in the cytosol. 4-Hydroxy-L-glutamate:2-oxoglutarate aminotransferase (EC 2.6.1.23), encoded by mmp1396 or mmp1216 or mmp1072.
- H + H2O + L-Glutamate + tetrahydrodipicolinate <=> LL-2_6-Diaminopimelate + 2-oxoglutarate in the cytosol. LL-2,6-diaminoheptanedioate:2-oxoglutarate aminotransferase, encoded by mmp1527.
- H2O + Ala-Gln <=> L-Alanine + L-Glutamine in the cytosol. aminopeptidase (EC 3.4.13.18), encoded by mmp1204 or mmp1444.
- H2O + ala-L-asp-L <=> L-Alanine + L-Aspartate in the cytosol. aminopeptidase (EC 3.4.13.18), encoded by mmp1204 or mmp1444.
- H2O + Ala-His <=> L-Alanine + L-Histidine in the cytosol. aminopeptidase (EC 3.4.13.18), encoded by mmp1204 or mmp1444.
- ATP + AIR + H2CO3 => H + Phosphate + 5'-Phosphoribosyl-4-carboxy-5-aminoimidazole + ADP in the cytosol. NCAIR synthetase and NCAIR mutase, encoded by mmp0282.
- 1_2-diisohexadecanoyl-sn-glycerol_3-phosphate + CTP <=> CDP-1_2-diisohexadecanoylglycerol + PPi in the cytosol. isohexadecanoyl-phosphatidate cytidylyltransferase (EC 2.7.7.41), encoded by mmp1698.
- L-Serine + CDP-1_2-diisohexadecanoylglycerol => H + CMP + Diisohexadecanoylphosphatidylserine in the cytosol. isohexadecanoyl-CDPdiacylglycerol-serine O-phosphatidyltransferase (EC 2.7.8.8), encoded by mmp1171.
- D-glucose-6-phosphate <=> D-fructose-6-phosphate in the cytosol. D-Glucose-6-phosphate ketol-isomerase (EC 5.3.1.9), encoded by mmp1295.
- ADP + D-fructose-6-phosphate <=> D-fructose-1_6-bisphosphate + AMP in the cytosol. ADP:D-fructose-6-phosphate 1-phosphotransferase (EC 2.7.1.146), encoded by mmp1296.
- NAD + TTP <=> NADP + dTDP in the cytosol. NAD kinase (dTTP) (EC 2.7.1.23), encoded by mmp1489.
- Myristoyllipoteichoic_acid_n=24__linked__unsubstituted + 24 UDP-N-acetylglucosamine <=> 24 UDP + Myristoyllipoteichoic_acid_n=24__linked__N-acetyl-D-glucosamine in the cytosol. myristoyl-lipoteichoic acid synthesis (n=24), linked, N-acetylglucosamine substituted (EC 2.7.8.-), encoded by mmp1423.
- H + CoA + ATP + fa3 => PPi + AMP + Iso C150 CoA C36H60N7O17P3S1 in the cytosol. FACOAL150(ISO) (EC 6.2.1.3), encoded by mmp0566.
- ATP + NH3 + Undecaprenyl-diphospho-N-acetylmuramoyl-N-acetylglucosamine-L-ala-D-glu-meso-2-6-diaminopimeloyl-D-ala-D-ala => H + Phosphate + ADP + Undecaprenyl-diphospho-N-acetylmuramoyl-N-acetylglucosamine-L-alanyl-D-glutaminyl-meso-2_6-diaminopimeloyl-D-alanyl-D-alanine in the cytosol. Undecaprenyl-diphospho-N-acetylmuramoyl-(N-acetylglucosamine)- (EC 6.3.1.2), encoded by mmp1206.
- => Protein_biosynthesis in the cytosol. Protein biosynthesis, encoded by mmp1060 and mmp326 and mmp946 and mmp575 and mmp397 and mmp1592 and mmp1255 and mmp1011 and mmp1026 and mmp1474 and mmp697 and mmp1510 and mmp263 and mmp1614 and mmp584 and mmp1496 and mmp414 and mmp1616.
- 24 UDP-N-acetylglucosamine + Anteisoheptadecanoyllipoteichoic_acid_n=24__linked__unsubstituted <=> 24 UDP + Anteisoheptadecanoyllipoteichoic_acid_n=24__linked__N-acetyl-D-glucosamine in the cytosol. anteisoheptadecanoyl-lipoteichoic acid synthesis (n=24), linked, N-acetylglucosamine substituted (EC 2.7.8.-), encoded by mmp1423.
- H + ALCTT => CO2 + ACTN in the cytosol. 2-Acetolactate carboxy-lyase (EC 4.1.1.5), encoded by mmp0613.
- => DNA_replication in the cytosol. DNA replication, encoded by (mmp0402 or mmp01397) and mmp01516 and mmp0594 and mmp0956 and mmp01286 and mmp0970.
- Ubiquinone-8 + FADH2 => FAD + Ubiquinol-8 in the cytosol. succinate dehyrdogenase, encoded by mmp1277 and mmp1067.
- CTP + 1_2-ditetradec-7-enoyl-sn-glycerol_3-phosphate <=> PPi + CDP-1_2-ditetradec-7-enoylglycerol in the cytosol. CDP-diacylglycerol synthetase (n-C14:1) (EC 2.7.7.41), encoded by mmp1698.
- L-Serine + CDP-1_2-ditetradec-7-enoylglycerol => H + CMP + phosphatidylserine_ditetradec-7-enoyl in the cytosol. Phosphatidylserine syntase (n-C14:1) (EC 2.7.8.8), encoded by mmp1171.
- ALCTT <=> 2-Oxo-3-hydroxyisovalerate in the cytosol. 2-Acetolactate methylmutase (EC 5.4.99.3), encoded by mmp0654.
- CTP + 1_2-dihexadecanoyl-sn-glycerol_3-phosphate <=> PPi + CDP-1_2-dihexadecanoylglycerol in the cytosol. CDP-diacylglycerol synthetase (n-C16:0) (EC 2.7.7.41), encoded by mmp1698.
- L-Serine + CDP-1_2-dihexadecanoylglycerol => H + CMP + phosphatidylserine_dihexadecanoyl in the cytosol. Phosphatidylserine syntase (n-C16:0) (EC 2.7.8.8), encoded by mmp1171.
- CTP + 1_2-dioctadec-11-enoyl-sn-glycerol_3-phosphate <=> PPi + CDP-1_2-dioctadec-11-enoylglycerol in the cytosol. CDP-diacylglycerol synthetase (n-C18:1) (EC 2.7.7.41), encoded by mmp1698.
- L-Serine + CDP-1_2-dioctadec-11-enoylglycerol => H + CMP + phosphatidylserine_dioctadec-11-enoyl in the cytosol. Phosphatidylserine syntase (n-C18:1) (EC 2.7.8.8), encoded by mmp1171.
- 24 UDP-N-acetylglucosamine + Isohexadecanoyllipoteichoic_acid_n=24__linked__unsubstituted <=> 24 UDP + Isohexadecanoyllipoteichoic_acid_n=24__linked__N-acetyl-D-glucosamine in the cytosol. isohexadecanoyl-lipoteichoic acid synthesis (n=24), linked, N-acetylglucosamine substituted (EC 2.7.8.-), encoded by mmp1423.
- 24 UDP-N-acetylglucosamine + Stearoyllipoteichoic_acid_n=24__linked__unsubstituted <=> 24 UDP + Stearoyllipoteichoic_acid_n=24__linked__N-acetyl-D-glucosamine in the cytosol. stearoyl-lipoteichoic acid synthesis (n=24), linked, N-acetylglucosamine substituted (EC 2.7.8.-), encoded by mmp1423.
- H + CoA + ATP + fa6 => PPi + AMP + Iso C160 CoA C37H62N7O17P3S1 in the cytosol. FACOAL160(ISO) (EC 6.2.1.3), encoded by mmp0566.
- NAD + Dihydrolipoamide <=> H + NADH + Lipoamide in the cytosol. Dihydrolipoamide:NAD+ oxidoreductase (EC 1.8.1.4), encoded by mmp1332.
- Reduced thioredoxin + H2O2 => Oxidized thioredoxin + 2 H2O in the cytosol. hydrogen peroxide reductase (thioredoxin) (EC 1.11.1.-), encoded by mmp01635 or mmp0958.
- CTP + 1_2-diisotetradecanoyl-sn-glycerol_3-phosphate <=> PPi + CDP-1_2-diisotetradecanoylglycerol in the cytosol. isotetradecanoyl-phosphatidate cytidylyltransferase (EC 2.7.7.41), encoded by mmp1698.
- L-Serine + CDP-1_2-diisotetradecanoylglycerol => H + CMP + Diisotetradecanoylphosphatidylserine in the cytosol. isotetradecanoyl-CDPdiacylglycerol-serine O-phosphatidyltransferase (EC 2.7.8.8), encoded by mmp1171.
- H2O + Formylmethanofuran + Fdox*1 <=> H + CO2 + Methanofuran + Fdred*1 in the cytosol. Formylmethanofuran:(NAD) oxidoreductase (EC 1.2.99.5), encoded by ((mmp1249 or mmp70) and mmp1247) or (mmp510 and mmp510 and (mmp511 or mmp512)) or ((mmp509 or mmp1248)).
- => RNA_transcription in the cytosol. RNA transcription, encoded by mmp01526 and mmp0323.
- H + CoA + ATP + fa11 => PPi + AMP + Iso C170 CoA C38H64N7O17P3S1 in the cytosol. FACOAL170(ISO) (EC 6.2.1.3), encoded by mmp0566.
- Iso C170 CoA C38H64N7O17P3S1 + 1-isoheptadecanoyl-sn-glycerol_3-phosphate => CoA + 1_2-diisoheptadecanoyl-sn-glycerol_3-phosphate in the cytosol. isoheptadecanoyl-1-acylglycerol-3-phosphate O-acyltransferase (EC 2.3.1.51), no gene assigned.
- CTP + 1_2-diisoheptadecanoyl-sn-glycerol_3-phosphate <=> PPi + CDP-1_2-diisoheptadecanoylglycerol in the cytosol. isoheptadecanoyl-phosphatidate cytidylyltransferase (EC 2.7.7.41), encoded by mmp1698.
- L-Serine + CDP-1_2-diisoheptadecanoylglycerol => H + CMP + Diisoheptadecanoylphosphatidylserine in the cytosol. isoheptadecanoyl-CDPdiacylglycerol-serine O-phosphatidyltransferase (EC 2.7.8.8), encoded by mmp1171.
- 2 H + Diisoheptadecanoylphosphatidylserine => CO2 + Diisoheptadecanoylphosphatidylethanolamine in the cytosol. isoheptadecanoyl-phosphatidylserine decarboxylase (EC 4.1.1.65), no gene assigned.
- CDP-1_2-diisoheptadecanoylglycerol + Glycerol-3-phosphate => CMP + Diisoheptadecanoylphosphatidylglycerophosphate in the cytosol. isoheptadecanoyl-CDPdiacylglycerol:sn-glycerol-3-phosphate 3-phosphatidyltransferase (EC 2.7.8.5), no gene assigned.
- H2O + Diisoheptadecanoylphosphatidylglycerophosphate => H + Phosphate + Diisoheptadecanoylphosphatidylglycerol in the cytosol. isoheptadecanoyl-Phosphatidylglycerophosphate phosphohydrolase (EC 3.1.3.27), encoded by mmp1631.
- 2 Diisoheptadecanoylphosphatidylglycerol => Glycerol + Isoheptadecanoylcardiolipin_B._subtilis in the cytosol. isoheptadecanoyl-cardiolipin synthase, no gene assigned.
- Iso C170 CoA C38H64N7O17P3S1 + Glycerol-3-phosphate => CoA + 1-isoheptadecanoyl-sn-glycerol_3-phosphate in the cytosol. isoheptadecanoyl-glycerol-3-phosphate O-acyltransferase (EC 2.3.1.15), no gene assigned.
- CTP + 1_2-ditetradecanoyl-sn-glycerol_3-phosphate <=> PPi + CDP-1_2-ditetradecanoylglycerol in the cytosol. CDP-diacylglycerol synthetase (n-C14:0) (EC 2.7.7.41), encoded by mmp1698.
- L-Serine + CDP-1_2-ditetradecanoylglycerol => H + CMP + phosphatidylserine_ditetradecanoyl in the cytosol. Phosphatidylserine syntase (n-C14:0) (EC 2.7.8.8), encoded by mmp1171.
- H + CoA + ATP + fa1 => PPi + AMP + Iso C140 CoA C35H58N7O17P3S1 in the cytosol. FACOAL140(ISO) (EC 6.2.1.3), encoded by mmp0566.
- H + CoA + ATP + fa4 => PPi + AMP + Anteiso C150 CoA C36H60N7O17P3S1 in the cytosol. FACOAL150(anteiso) (EC 6.2.1.3), encoded by mmp0566.
- CTP + 1_2-diisopentadecanoyl-sn-glycerol_3-phosphate <=> PPi + CDP-1_2-diisopentadecanoylglycerol in the cytosol. isopentadecanoyl-phosphatidate cytidylyltransferase (EC 2.7.7.41), encoded by mmp1698.
- L-Serine + CDP-1_2-diisopentadecanoylglycerol => H + CMP + Diisopentadecanoylphosphatidylserine in the cytosol. isopentadecanoyl-CDPdiacylglycerol-serine O-phosphatidyltransferase (EC 2.7.8.8), encoded by mmp1171.
- 24 UDP-N-acetylglucosamine + Palmitoyllipoteichoic_acid_n=24__linked__unsubstituted <=> 24 UDP + Palmitoyllipoteichoic_acid_n=24__linked__N-acetyl-D-glucosamine in the cytosol. palmitoyl-lipoteichoic acid synthesis (n=24), linked, N-acetylglucosamine substituted (EC 2.7.8.-), encoded by mmp1423.
- 24 UDP-N-acetylglucosamine + Isotetradecanoyllipoteichoic_acid_n=24__linked__unsubstituted <=> 24 UDP + Isotetradecanoyllipoteichoic_acid_n=24__linked__N-acetyl-D-glucosamine in the cytosol. isotetradecanoyl-lipoteichoic acid synthesis (n=24), linked, N-acetylglucosamine substituted (EC 2.7.8.-), encoded by mmp1423.
- H + CoA + ATP + fa12 => PPi + AMP + Anteiso C170 CoA C38H64N7O17P3S1 in the cytosol. FACOAL170(anteiso) (EC 6.2.1.3), encoded by mmp0566.
- Anteiso C170 CoA C38H64N7O17P3S1 + 1-anteisoheptadecanoyl-sn-glycerol_3-phosphate => CoA + 1_2-dianteisoheptadecanoyl-sn-glycerol_3-phosphate in the cytosol. anteisoheptadecanoyl-1-acylglycerol-3-phosphate O-acyltransferase (EC 2.3.1.51), no gene assigned.
- CTP + 1_2-dianteisoheptadecanoyl-sn-glycerol_3-phosphate <=> PPi + CDP-1_2-dianteisoheptadecanoylglycerol in the cytosol. anteisoheptadecanoyl-phosphatidate cytidylyltransferase (EC 2.7.7.41), encoded by mmp1698.
- L-Serine + CDP-1_2-dianteisoheptadecanoylglycerol => H + CMP + Dianteisoheptadecanoylphosphatidylserine in the cytosol. anteisoheptadecanoyl-CDPdiacylglycerol-serine O-phosphatidyltransferase (EC 2.7.8.8), encoded by mmp1171.
- 2 H + Dianteisoheptadecanoylphosphatidylserine => CO2 + Dianteisoheptadecanoylphosphatidylethanolamine in the cytosol. anteisoheptadecanoyl-phosphatidylserine decarboxylase (EC 4.1.1.65), no gene assigned.
- CDP-1_2-dianteisoheptadecanoylglycerol + Glycerol-3-phosphate => CMP + Dianteisoheptadecanoylphosphatidylglycerophosphate in the cytosol. anteisoheptadecanoyl-CDPdiacylglycerol:sn-glycerol-3-phosphate 3-phosphatidyltransferase (EC 2.7.8.5), no gene assigned.
- H2O + Dianteisoheptadecanoylphosphatidylglycerophosphate => H + Phosphate + Dianteisoheptadecanoylphosphatidylglycerol in the cytosol. anteisoheptadecanoyl-Phosphatidylglycerophosphate phosphohydrolase (EC 3.1.3.27), encoded by mmp1631.
- 2 Dianteisoheptadecanoylphosphatidylglycerol => Glycerol + Anteisoheptadecanoylcardiolipin_B._subtilis in the cytosol. anteisoheptadecanoyl-cardiolipin synthase, no gene assigned.
- Anteiso C170 CoA C38H64N7O17P3S1 + Glycerol-3-phosphate => CoA + 1-anteisoheptadecanoyl-sn-glycerol_3-phosphate in the cytosol. anteisoheptadecanoyl-glycerol-3-phosphate O-acyltransferase (EC 2.3.1.15), no gene assigned.
- 24 UDP-N-acetylglucosamine + Isoheptadecanoyllipoteichoic_acid_n=24__linked__unsubstituted <=> 24 UDP + Isoheptadecanoyllipoteichoic_acid_n=24__linked__N-acetyl-D-glucosamine in the cytosol. isoheptadecanoyl-lipoteichoic acid synthesis (n=24), linked, N-acetylglucosamine substituted (EC 2.7.8.-), encoded by mmp1423.
- ATP + NH3 + Undecaprenyl-diphospho-N-acetylmuramoyl-N-acetylglucosamine-L-alanyl-D-glutamyl-L-lysyl-D-alanyl-D-alanine => H + Phosphate + ADP + Undecaprenyl-diphospho-N-acetylmuramoyl-N-acetylglucosamine-L-alanyl-D-glutaminyl-L-lysyl-D-alanyl-D-alanine in the cytosol. Undecaprenyl-diphospho-N-acetylmuramoyl-(N-acetylglucosamine)- (EC 6.3.1.2), encoded by mmp1206.
- H + Phosphate + Glycogen <=> Glucose-1-phosphate + glycogenn-1 in the cytosol. cpd00155 phosphorylase, encoded by mmp1220.
- H2O + gly-pro-L => H + Glycine + L-Proline in the cytosol. aminopeptidase, encoded by mmp1204 or mmp1444.
- H2O + Ala-Leu => L-Alanine + L-Leucine in the cytosol. aminopeptidase (EC 3.4.13.18), encoded by mmp1204 or mmp1444.
- CTP + 1_2-didodecanoyl-sn-glycerol_3-phosphate <=> PPi + CDP-1_2-didodecanoylglycerol in the cytosol. CDP-diacylglycerol synthetase (n-C12:0) (EC 2.7.7.41), encoded by mmp1698.
- L-Serine + CDP-1_2-didodecanoylglycerol => H + CMP + phosphatidylserine_didodecanoyl in the cytosol. Phosphatidylserine syntase (n-C12:0) (EC 2.7.8.8), encoded by mmp1171.
- H + CoA + ATP + octadecenoate => PPi + AMP + Octadecenoyl-CoA in the cytosol. fatty-acid--CoA ligase (octadecenoate), encoded by mmp0566.
- 8 CoA + 8 H2O + 8 NAD + 7 O2 + Octadecenoyl-CoA => 8 H + 9 Acetyl-CoA + 8 NADH + 7 H2O2 in the cytosol. Fatty acid oxidation (double bond on odd num. carbon), peroxisomal, no gene assigned.
- H + CO2 + Acetyl-CoA + Fdred*2 <=> CoA + Pyruvate + Fdox*2 in the cytosol. rxn05938 (EC 1.2.7.1), encoded by mmp1504 or mmp1502 or mmp1505 or mmp1507 or mmp1503 or mmp1506.
- H + CO2 + Succinyl-CoA + Fdred*2 <=> CoA + 2-Oxoglutarate + Fdox*2 in the cytosol. 2-oxoglutarate synthase (rev) (EC 1.2.7.3), encoded by mmp1687 or (mmp1316 or mmp305) or (mmp306 or mmp3) or mmp1315.
- 2 H + CO2 + CoA + 5-Methyl-H4MPT + Fdred*2 <=> Acetyl-CoA + H2O + H4MPT + Fdox*2 in the cytosol. CODH, encoded by mmp0979 and mmp0980 and mmp0981 and mmp0982 and mmp0983 and mmp0984 and mmp0985.
- 17 H + Acetyl-CoA + 12 NADPH + 6 Malonyl-CoA => 6 CO2 + 7 CoA + 5 H2O + 12 NADP + Myristic_acid in the cytosol. b-ketoacyl synthetase (n-C14:0), no gene assigned.
- 3 H + 2 NADPH + Myristic_acid + Malonyl-CoA => CO2 + CoA + H2O + 2 NADP + Palmitate in the cytosol. fatty acid synthase (n-C16:0), no gene assigned.
- 3 H + 2 NADPH + Palmitate + Malonyl-CoA => CO2 + CoA + H2O + 2 NADP + Octadecanoate (n-C18:0) in the cytosol. fatty acid synthase (n-C18:0), no gene assigned.
- H + Octadecanoate (n-C18:0) + Glycerol-3-phosphate => H2O + 2-octadecanoyl-sn-glycerol_3-phosphate in the cytosol. Lysophospholipase L2 (2-acylglycerophosphotidate, n-C18:0) (EC 3.1.1.5), no gene assigned.
- H + Octadecanoate (n-C18:0) + 2-octadecanoyl-sn-glycerol_3-phosphate => H2O + 1_2-dioctadecanoyl-sn-glycerol_3-phosphate in the cytosol. Phospholipase A1 (phosphatidate, n-C18:0) (periplasm) (EC 3.1.1.32), encoded by mmp0276.
- CTP + 1_2-dioctadecanoyl-sn-glycerol_3-phosphate <=> PPi + CDP-1_2-dioctadecanoylglycerol in the cytosol. CDP-diacylglycerol synthetase (n-C18:0) (EC 2.7.7.41), encoded by mmp1698.
- L-Serine + CDP-1_2-dioctadecanoylglycerol => H + CMP + phosphatidylserine_dioctadecanoyl in the cytosol. Phosphatidylserine syntase (n-C18:0) (EC 2.7.8.8), encoded by mmp1171.
- 2 H + phosphatidylserine_dioctadecanoyl => CO2 + phosphatidylethanolamine_dioctadecanoyl in the cytosol. Phosphatidylserine decarboxylase (n-C18:0) (EC 4.1.1.65), no gene assigned.
- CDP-1_2-dioctadecanoylglycerol + Glycerol-3-phosphate => CMP + Phosphatidylglycerophosphate_dioctadecanoyl in the cytosol. Phosphatidylglycerol synthase (n-C18:0) (EC 2.7.8.5), no gene assigned.
- H2O + Phosphatidylglycerophosphate_dioctadecanoyl => H + Phosphate + Phosphatidylglycerol_dioctadecanoyl in the cytosol. phosphatidylglycerol phosphate phosphatase (n-C18:0) (EC 3.1.3.27), encoded by mmp1631.
- 2 Phosphatidylglycerol_dioctadecanoyl => Glycerol + Stearoylcardiolipin_B._subtilis in the cytosol. stearoyl-cardiolipin synthase, no gene assigned.
- CO2 + CoA + H2O + 2 NADP + Myristic_acid => 3 H + 2 NADPH + ddca + Malonyl-CoA in the cytosol. fatty acid synthase (n-C14:0), no gene assigned.
- H + ATP + ACP + ddca => PPi + AMP + Dodecanoyl-ACP in the cytosol. acyl-[acyl-carrier-protein] synthetase  (n-C12:0) (EC 6.2.1.20), no gene assigned.
- 2 H + NADPH + Malonyl-acyl-carrierprotein- + Dodecanoyl-ACP => CO2 + NADP + ACP + HMA in the cytosol. 3-hydroxy-myristoyl-ACP synthesis, no gene assigned.
- 7 CO2 + 8 H2O + 16 NADP + 7 ACP + Octadecanoyl-ACP => 23 H + 16 NADPH + 7 Malonyl-acyl-carrierprotein- + Acetoacetyl-ACP in the cytosol. C180SN, no gene assigned.
- H + 5-methyl-hexanoyl-ACP + Malonyl-acyl-carrierprotein- => CO2 + ACP + 7-methyl-3-oxo-octanoyl-ACP in the cytosol. 5-methyl-hexanoyl-ACP:malonyl-[acyl-carrier-protein] C-acyltransferase (decarboxylating) (EC 2.3.1.0), encoded by mmp1211.
- H + NADPH + 7-methyl-3-oxo-octanoyl-ACP => NADP + 7-methyl-3-hydroxy-octanoyl-ACP in the cytosol. 7-methyl-3-oxo-octanoyl-ACP:NADP+ oxidoreductase (EC 1.1.1.0), no gene assigned.